A KEGG organism pathway
Organism: Lysobacter arenosi (Prokaryotes > Bacteria > other Gammaproteobacteria > Lysobacter)
Derived from the reference map by orthology, which does not show that the pathway is active here.
Only part of this genome's gene assignments is listed here.

Reaction sequence 1
(1) D-Fructose 6-phosphate => D-Glucosamine 6-phosphate. L-Glutamine + D-Fructose 6-phosphate <=> L-Glutamate + D-Glucosamine 6-phosphate (R00768, EC 2.6.1.16). Catalysed by glutamine---fructose-6-phosphate transaminase (isomerizing): HIV01_014230, glmS (HIV01_016150).
(2) D-Glucosamine 6-phosphate => alpha-D-Glucosamine 1-phosphate. alpha-D-Glucosamine 1-phosphate <=> D-Glucosamine 6-phosphate (R02060, EC 5.4.2.10). Catalysed by phosphoglucosamine mutase: glmM (HIV01_003135).
(3) alpha-D-Glucosamine 1-phosphate => N-Acetyl-alpha-D-glucosamine 1-phosphate. Acetyl-CoA + alpha-D-Glucosamine 1-phosphate <=> CoA + N-Acetyl-alpha-D-glucosamine 1-phosphate (R05332, EC 2.3.1.157). Catalysed by bifunctional UDP-N-acetylglucosamine pyrophosphorylase / glucosamine-1-phosphate N-acetyltransferase: glmU (HIV01_016115).
(4) N-Acetyl-alpha-D-glucosamine 1-phosphate => UDP-N-acetyl-alpha-D-glucosamine. UTP + N-Acetyl-alpha-D-glucosamine 1-phosphate <=> Diphosphate + UDP-N-acetyl-alpha-D-glucosamine (R00416, EC 2.7.7.23). Catalysed by bifunctional UDP-N-acetylglucosamine pyrophosphorylase / glucosamine-1-phosphate N-acetyltransferase: glmU.
(5) UDP-N-acetyl-alpha-D-glucosamine => UDP-N-acetyl-3-(1-carboxyvinyl)-D-glucosamine. Phosphoenolpyruvate + UDP-N-acetyl-alpha-D-glucosamine <=> UDP-N-acetyl-3-(1-carboxyvinyl)-D-glucosamine + Orthophosphate (R00660, EC 2.5.1.7). Catalysed by UDP-N-acetylglucosamine 1-carboxyvinyltransferase: murA (HIV01_000240).
(6) UDP-N-acetyl-3-(1-carboxyvinyl)-D-glucosamine => UDP-N-acetylmuramate. UDP-N-acetylmuramate + NAD+ <=> UDP-N-acetyl-3-(1-carboxyvinyl)-D-glucosamine + NADH + H+ (R03191, EC 1.3.1.98). Catalysed by UDP-N-acetylmuramate dehydrogenase: murB (HIV01_002215). Alternatively: UDP-N-acetylmuramate + NADP+ <=> UDP-N-acetyl-3-(1-carboxyvinyl)-D-glucosamine + NADPH + H+ (R03192, EC 1.3.1.98). Catalysed by UDP-N-acetylmuramate dehydrogenase: murB.

Reaction sequence 2
(1) D-Ribulose 5-phosphate => D-Arabinose 5-phosphate. D-Arabinose 5-phosphate <=> D-Ribulose 5-phosphate (R01530, EC 5.3.1.13). Catalysed by arabinose-5-phosphate isomerase: HIV01_000230.
(2) D-Arabinose 5-phosphate => 3-Deoxy-D-manno-octulosonate 8-phosphate. 3-Deoxy-D-manno-octulosonate 8-phosphate + Orthophosphate <=> Phosphoenolpyruvate + D-Arabinose 5-phosphate + H2O (R03254, EC 2.5.1.55). Catalysed by 2-dehydro-3-deoxyphosphooctonate aldolase (KDO 8-P synthase): kdsA (HIV01_007975).
(3) 3-Deoxy-D-manno-octulosonate 8-phosphate => 3-Deoxy-D-manno-octulosonate. 3-Deoxy-D-manno-octulosonate 8-phosphate + H2O <=> 3-Deoxy-D-manno-octulosonate + Orthophosphate (R03350, EC 3.1.3.45). Catalysed by 3-deoxy-D-manno-octulosonate 8-phosphate phosphatase (KDO 8-P phosphatase): HIV01_000225.
(4) 3-Deoxy-D-manno-octulosonate => CMP-3-deoxy-D-manno-octulosonate. CTP + 3-Deoxy-D-manno-octulosonate <=> Diphosphate + CMP-3-deoxy-D-manno-octulosonate (R03351, EC 2.7.7.38). Catalysed by 3-deoxy-manno-octulosonate cytidylyltransferase (CMP-KDO synthetase): kdsB (HIV01_006100).

Reaction sequence 3
(1) D-Glucose 1-phosphate => dTDP-glucose. dTTP + D-Glucose 1-phosphate <=> Diphosphate + dTDP-glucose (R02328, EC 2.7.7.24). Catalysed by glucose-1-phosphate thymidylyltransferase: rfbA (HIV01_000545).
(2) dTDP-glucose => dTDP-4-oxo-6-deoxy-D-glucose. dTDP-glucose <=> dTDP-4-oxo-6-deoxy-D-glucose + H2O (R06513, EC 4.2.1.46). Catalysed by dTDP-glucose 4,6-dehydratase: rfbB (HIV01_000540).
(3) dTDP-4-oxo-6-deoxy-D-glucose <=> dTDP-4-dehydro-beta-L-rhamnose (R06514, EC 5.1.3.13). Catalysed by dTDP-4-dehydrorhamnose 3,5-epimerase: rfbC (HIV01_000550).
(4) dTDP-4-dehydro-beta-L-rhamnose => dTDP-L-rhamnose. dTDP-L-rhamnose + NADP+ <=> dTDP-4-dehydro-beta-L-rhamnose + NADPH + H+ (R02777, EC 1.1.1.133). Catalysed by dTDP-4-dehydrorhamnose reductase: rfbD (HIV01_000555).

Reaction sequence 4
(1) 1,6-Anhydro-N-acetyl-beta-muramate => N-Acetylmuramic acid 6-phosphate. ATP + 1,6-Anhydro-N-acetyl-beta-muramate + H2O <=> ADP + N-Acetylmuramic acid 6-phosphate (R12755, EC 2.7.1.170). Catalysed by anhydro-N-acetylmuramic acid kinase: HIV01_015020.
(2) N-Acetylmuramic acid 6-phosphate => N-Acetylmuramate. N-Acetylmuramic acid 6-phosphate + H2O <=> N-Acetylmuramate + Orthophosphate (R11785, EC 3.1.3.105). Catalysed by N-acetyl-D-muramate 6-phosphate phosphatase: HIV01_002430.
(3) N-Acetylmuramate => N-Acetylmuramic acid alpha-1-phosphate. N-Acetylmuramate + ATP <=> N-Acetylmuramic acid alpha-1-phosphate + ADP (R11024, EC 2.7.1.221). Catalysed by N-acetylmuramate 1-kinase: HIV01_000305.
(4) N-Acetylmuramic acid alpha-1-phosphate => UDP-N-acetylmuramate. N-Acetylmuramic acid alpha-1-phosphate + UTP <=> UDP-N-acetylmuramate + Diphosphate (R11025, EC 2.7.7.99). Catalysed by N-acetyl-alpha-D-muramate 1-phosphate uridylyltransferase: HIV01_000300.

Reaction sequence 5
(1) alpha-D-Glucose => alpha-D-Glucose 6-phosphate. ATP + alpha-D-Glucose <=> ADP + alpha-D-Glucose 6-phosphate (R01786, EC 2.7.1.2). Catalysed by glucokinase: glk (HIV01_003730), glk (HIV01_011110), HIV01_014285, HIV01_017190.
(2) alpha-D-Glucose 6-phosphate => D-Glucose 1-phosphate. D-Glucose 1-phosphate <=> alpha-D-Glucose 6-phosphate (R00959, EC 5.4.2.2). Catalysed by phosphomannomutase / phosphoglucomutase: HIV01_010295, HIV01_014985.
(3) D-Glucose 1-phosphate => UDP-glucose. UTP + D-Glucose 1-phosphate <=> Diphosphate + UDP-glucose (R00289, EC 2.7.7.9). Catalysed by UTP--glucose-1-phosphate uridylyltransferase: galU (HIV01_005570).

Reaction sequence 6
(1) D-Fructose 6-phosphate <=> D-Mannose 6-phosphate. D-Mannose 6-phosphate <=> D-Fructose 6-phosphate (R00772, EC 5.3.1.8). Catalysed by mannose-1-phosphate guanylyltransferase / mannose-6-phosphate isomerase: HIV01_010280.
(2) D-Mannose 6-phosphate <=> D-Mannose 1-phosphate (R01818, EC 5.4.2.8). Catalysed by phosphomannomutase / phosphoglucomutase: HIV01_010295, HIV01_014985.
(3) D-Mannose 1-phosphate => GDP-mannose. GTP + D-Mannose 1-phosphate <=> Diphosphate + GDP-mannose (R00885, EC 2.7.7.13). Catalysed by mannose-1-phosphate guanylyltransferase / mannose-6-phosphate isomerase: HIV01_010280.

Reaction sequence 7
(1) GDP-mannose => GDP-4-dehydro-6-deoxy-D-mannose. GDP-mannose <=> GDP-4-dehydro-6-deoxy-D-mannose + H2O (R00888, EC 4.2.1.47). Catalysed by GDPmannose 4,6-dehydratase: gmd (HIV01_010360).
(2) GDP-4-dehydro-6-deoxy-D-mannose => GDP-6-deoxy-D-talose. GDP-6-deoxy-D-talose + NAD+ <=> GDP-4-dehydro-6-deoxy-D-mannose + NADH + H+ (R03396, EC 1.1.1.135). Catalysed by GDP-6-deoxy-D-talose 4-dehydrogenase: HIV01_010355. Alternatively: GDP-6-deoxy-D-talose + NADP+ <=> GDP-4-dehydro-6-deoxy-D-mannose + NADPH + H+ (R03398, EC 1.1.1.135). Catalysed by GDP-6-deoxy-D-talose 4-dehydrogenase: HIV01_010355.

Reaction sequence 8
(1) UDP-glucose => UDP-glucuronate. UDP-glucose + H2O + 2 NAD+ <=> UDP-glucuronate + 2 NADH + 2 H+ (R00286, EC 1.1.1.22). Catalysed by UDPglucose 6-dehydrogenase: HIV01_003920, HIV01_010330.
(2) UDP-glucuronate <=> UDP-D-galacturonate (R01385, EC 5.1.3.6). Catalysed by UDP-glucuronate 4-epimerase: HIV01_002700, HIV01_013050.

Reaction sequence 9 (genes listed for only part of it)
(1) UDP-N-acetyl-alpha-D-glucosamine => UDP-N-acetyl-2-amino-2-deoxy-D-glucuronate. UDP-N-acetyl-alpha-D-glucosamine + 2 NAD+ + H2O <=> UDP-N-acetyl-2-amino-2-deoxy-D-glucuronate + 2 NADH + 2 H+ (R00421, EC 1.1.1.136). Catalysed by UDP-N-acetyl-D-glucosamine/UDP-N-acetyl-D-galactosamine dehydrogenase: tviB (HIV01_002705), HIV01_006050.
(2) UDP-N-acetyl-2-amino-2-deoxy-D-glucuronate <=> UDP-N-acetyl-D-galactosaminuronic acid. Reaction R08706.
(3) From the substrate of step 1: UDP-N-acetyl-alpha-D-glucosamine <=> UDP-N-acetyl-D-galactosamine. Reaction R00418.
(4) UDP-N-acetyl-D-galactosamine => UDP-N-acetyl-D-galactosaminuronic acid. UDP-N-acetyl-D-galactosamine + 2 NAD+ + H2O <=> UDP-N-acetyl-D-galactosaminuronic acid + 2 NADH + 2 H+ (R06894, EC 1.1.1.-). Catalysed by UDP-N-acetyl-D-glucosamine/UDP-N-acetyl-D-galactosamine dehydrogenase: tviB, HIV01_006050.

Further reactions
- UDP-glucuronate => UDP-D-xylose. UDP-glucuronate <=> UDP-D-xylose + CO2 (R01384, EC 4.1.1.35). Catalysed by UDP-glucuronate decarboxylase: HIV01_010350.
- UDP-N-acetyl-alpha-D-glucosamine <=> UDP-N-acetyl-D-mannosamine (R00420, EC 5.1.3.14). Catalysed by UDP-N-acetylglucosamine 2-epimerase (non-hydrolysing): HIV01_009800.
- UDP-glucose <=> UDP-alpha-D-galactose (R00291, EC 5.1.3.2). Catalysed by UDP-glucose 4-epimerase: galE (HIV01_005945).
- GDP-mannose => GDP-D-mannuronate. GDP-mannose + H2O + 2 NAD+ <=> GDP-D-mannuronate + 2 NADH + 2 H+ (R00880, EC 1.1.1.132). Catalysed by GDP-mannose 6-dehydrogenase: HIV01_005960.
- alpha-D-Glucose 6-phosphate <=> D-Fructose 6-phosphate (R13199, EC 5.3.1.9). Catalysed by glucose-6-phosphate isomerase: pgi (HIV01_002925).
- N-Acetyl-D-glucosamine => N-Acetyl-alpha-D-glucosamine 1-phosphate. N-Acetyl-D-glucosamine + ATP <=> N-Acetyl-alpha-D-glucosamine 1-phosphate + ADP (R08968, EC 2.7.1.162, 2.7.1.-). Catalysed by N-acetylmuramate 1-kinase: HIV01_000305.
- D-Fructose => D-Fructose 6-phosphate. ATP + D-Fructose <=> ADP + D-Fructose 6-phosphate (R00760, EC 2.7.1.4). Catalysed by fructokinase: HIV01_012385.

This pathway is Biosynthesis of nucleotide sugars - Lysobacter arenosi.
KEGG pathway lare01250
Class: Pathway map

Modules complete in this genome
- CMP-KDO biosynthesis, ribulose-5P => CMP-KDO (M00063)
- UDP-Glc biosynthesis, Glc => UDP-Glc (M00549)
- dTDP-L-Rha biosynthesis, Glc-1P => dTDP-L-Rha (M00793)
- UDP-GlcNAc biosynthesis, prokaryotes, Fru-6P => UDP-GlcNAc (M00909)
- UDP-MurNAc biosynthesis, Fru-6P => UDP-MurNAc (M00995)
- UDP-GlcA/GalA biosynthesis, UDP-Glc => UDP-GlcA => UDP-GalA (M00999)
- UDP-MurNAc biosynthesis, anhMurNAc => UDP-MurNAc (M00996)
- GDP-Man biosynthesis, Fru-6P => GDP-Man (M01000)
- GDP-6-deoxy-Tal biosynthesis, GDP-Man => GDP-6-deoxy-Tal (M01019)
